Pathway: Carbon metabolism - Bifidobacterium longum NCC2705
KEGG pathway blo01200
Organism: Bifidobacterium longum NCC2705 (Prokaryotes > Bacteria > Actinomycetota > Bifidobacterium)
Genes are placed on KEGG's reference pathway by orthology. The organism may not use every step.
Class: Pathway map

Carbon metabolism is the most basic aspect of life. This map presents an overall view of central carbon metabolism, where the number of carbons is shown for each compound denoted by a circle, excluding a cofactor (CoA, CoM, THF, or THMPT) that is replaced by an asterisk. The map contains carbon utilization pathways of glycolysis (map00010), pentose phosphate pathway (map00030), and citrate cycle (map00020), and six known carbon fixation pathways (map00710 and map00720) as well as some pathways of methane metabolism (map00680). The six carbon fixation pathways are: (1) reductive pentose phosphate cycle (Calvin cycle) in plants and cyanobacteria that perform oxygenic photosynthesis, (2) reductive citrate cycle in photosynthetic green sulfur bacteria and some chemolithoautotrophs, (3) 3-hydroxypropionate bi-cycle in photosynthetic green nonsulfur bacteria, two variants of 4-hydroxybutyrate pathways in Crenarchaeota called (4) hydroxypropionate-hydroxybutyrate cycle and (5) dicarboxylate-hydroxybutyrate cycle, and (6) reductive acetyl-CoA pathway in methanogenic bacteria.

Pentose phosphate pathway (Pentose phosphate cycle) (module M00004, complete in this genome):
Step 1: beta-D-Glucose 6-phosphate => D-Glucono-1,5-lactone 6-phosphate. beta-D-Glucose 6-phosphate + NADP+ <=> D-Glucono-1,5-lactone 6-phosphate + NADPH + H+ (R02736, EC 1.1.1.363, 1.1.1.49). Catalysed by glucose-6-phosphate 1-dehydrogenase: zwf2 (BL0440). Alternatively: beta-D-Glucose 6-phosphate + NAD+ <=> D-Glucono-1,5-lactone 6-phosphate + NADH + H+ (R10907, EC 1.1.1.363). Catalysed by glucose-6-phosphate 1-dehydrogenase: zwf2.
Step 2: D-Glucono-1,5-lactone 6-phosphate => 6-Phospho-D-gluconate. D-Glucono-1,5-lactone 6-phosphate + H2O <=> 6-Phospho-D-gluconate (R02035, EC 3.1.1.31). Catalysed by 6-phosphogluconolactonase: BL0443.
Step 3: 6-Phospho-D-gluconate => D-Ribulose 5-phosphate. 6-Phospho-D-gluconate + NADP+ <=> D-Ribulose 5-phosphate + CO2 + NADPH + H+ (R01528, EC 1.1.1.44). Catalysed by 6-phosphogluconate dehydrogenase: gnt (BL0444). Alternatively: 6-Phospho-D-gluconate + NAD+ <=> D-Ribulose 5-phosphate + CO2 + NADH + H+ (R10221, EC 1.1.1.343). Catalysed by 6-phosphogluconate dehydrogenase: gnt.
Step 4: D-Ribulose 5-phosphate <=> D-Xylulose 5-phosphate (R01529, EC 5.1.3.1). Catalysed by ribulose-phosphate 3-epimerase: rpe (BL0753).
Step 5: From the product of step 3: D-Ribulose 5-phosphate <=> D-Ribose 5-phosphate. D-Ribose 5-phosphate <=> D-Ribulose 5-phosphate (R01056, EC 5.3.1.6). Catalysed by ribose 5-phosphate isomerase A: BL1623.
Step 6: D-Ribose 5-phosphate + D-Xylulose 5-phosphate <=> Sedoheptulose 7-phosphate + D-Glyceraldehyde 3-phosphate. Sedoheptulose 7-phosphate + D-Glyceraldehyde 3-phosphate <=> D-Ribose 5-phosphate + D-Xylulose 5-phosphate (R01641, EC 2.2.1.1). Catalysed by transketolase: tkt (BL0716).
Step 7: Sedoheptulose 7-phosphate + D-Glyceraldehyde 3-phosphate <=> D-Erythrose 4-phosphate + D-Fructose 6-phosphate (R08575, EC 2.2.1.2). Catalysed by transaldolase: tal (BL0715).
Step 8: D-Erythrose 4-phosphate + D-Xylulose 5-phosphate <=> D-Fructose 6-phosphate + D-Glyceraldehyde 3-phosphate. D-Fructose 6-phosphate + D-Glyceraldehyde 3-phosphate <=> D-Erythrose 4-phosphate + D-Xylulose 5-phosphate (R01067, EC 2.2.1.1). Catalysed by transketolase: tkt.
Step 9: D-Fructose 6-phosphate <=> alpha-D-Glucose 6-phosphate. alpha-D-Glucose 6-phosphate <=> D-Fructose 6-phosphate (R13199, EC 5.3.1.9). Catalysed by glucose-6-phosphate isomerase: gpi (BL0279).
Step 10: alpha-D-Glucose 6-phosphate <=> beta-D-Glucose 6-phosphate (R02739, EC 5.3.1.9). Catalysed by glucose-6-phosphate isomerase: gpi.

Glycolysis, core module involving three-carbon compounds (module M00002, complete in this genome):
Step 1: Glycerone phosphate <=> D-Glyceraldehyde 3-phosphate. D-Glyceraldehyde 3-phosphate <=> Glycerone phosphate (R01015, EC 5.3.1.1). Catalysed by triosephosphate isomerase (TIM): tpi (BL0708).
Step 2: D-Glyceraldehyde 3-phosphate <=> 3-Phospho-D-glyceroyl phosphate. D-Glyceraldehyde 3-phosphate + Orthophosphate + NAD+ <=> 3-Phospho-D-glyceroyl phosphate + NADH + H+ (R01061, EC 1.2.1.12). Catalysed by glyceraldehyde 3-phosphate dehydrogenase (phosphorylating): gap (BL1363).
Step 3: 3-Phospho-D-glyceroyl phosphate <=> 3-Phospho-D-glycerate. ATP + 3-Phospho-D-glycerate <=> ADP + 3-Phospho-D-glyceroyl phosphate (R01512, EC 2.7.2.3). Catalysed by phosphoglycerate kinase: pgk (BL0707).
Step 4: 3-Phospho-D-glycerate <=> 2-Phospho-D-glycerate. 2-Phospho-D-glycerate <=> 3-Phospho-D-glycerate (R01518, EC 5.4.2.11). Catalysed by 2,3-bisphosphoglycerate-dependent phosphoglycerate mutase: BL1447, gpm (BL1656).
Step 5: 2-Phospho-D-glycerate <=> Phosphoenolpyruvate. 2-Phospho-D-glycerate <=> Phosphoenolpyruvate + H2O (R00658, EC 4.2.1.11). Catalysed by enolase 1/2/3: eno (BL1022).
Step 6: Phosphoenolpyruvate => Pyruvate. ATP + Pyruvate <=> ADP + Phosphoenolpyruvate (R00200, EC 2.7.1.40). Catalysed by pyruvate kinase: pyk (BL0988).

Serine biosynthesis, glycerate-3P => serine (module M00020, complete in this genome):
Step 1: 3-Phospho-D-glycerate => 3-Phosphonooxypyruvate. 3-Phospho-D-glycerate + NAD+ <=> 3-Phosphonooxypyruvate + NADH + H+ (R01513, EC 1.1.1.95). Catalysed by D-3-phosphoglycerate dehydrogenase / 2-oxoglutarate reductase: serA (BL1313).
Step 2: 3-Phosphonooxypyruvate => O-Phospho-L-serine. O-Phospho-L-serine + 2-Oxoglutarate <=> 3-Phosphonooxypyruvate + L-Glutamate (R04173, EC 2.6.1.52). Catalysed by phosphoserine aminotransferase: serC (BL1660).
Step 3: O-Phospho-L-serine => L-Serine. O-Phospho-L-serine + H2O <=> L-Serine + Orthophosphate (R00582, EC 3.1.3.3). Catalysed by phosphoserine phosphatase: serB (BL1792).

Citrate cycle, first carbon oxidation, oxaloacetate => 2-oxoglutarate (module M00010, complete in this genome):
Step 1: Oxaloacetate + Acetyl-CoA <=> Citrate. Citrate + CoA <=> Acetyl-CoA + H2O + Oxaloacetate (R00351, EC 2.3.3.1). Catalysed by citrate synthase: gltA2 (BL1733).
Step 2: Citrate => Isocitrate. Citrate <=> cis-Aconitate + H2O (R01325, EC 4.2.1.3). Catalysed by aconitate hydratase A / 2-methylisocitrate dehydratase: acn (BL1397). Then: Isocitrate <=> cis-Aconitate + H2O (R01900, EC 4.2.1.3). Catalysed by aconitate hydratase A / 2-methylisocitrate dehydratase: acn. Alternatively: Citrate <=> Isocitrate (R01324, EC 4.2.1.3). Catalysed by aconitate hydratase A / 2-methylisocitrate dehydratase: acn.
Step 3: Isocitrate => 2-Oxoglutarate. Isocitrate + NADP+ <=> Oxalosuccinate + NADPH + H+ (R01899, EC 1.1.1.42). Catalysed by isocitrate dehydrogenase: icd1 (BL1499). Then: Oxalosuccinate <=> 2-Oxoglutarate + CO2 (R00268, EC 1.1.1.42). Catalysed by isocitrate dehydrogenase: icd1. Alternatively: Isocitrate + NADP+ <=> 2-Oxoglutarate + CO2 + NADPH + H+ (R00267, EC 1.1.1.42). Catalysed by isocitrate dehydrogenase: icd1.

Phosphate acetyltransferase-acetate kinase pathway, acetyl-CoA => acetate (module M00579, complete in this genome):
Step 1: Acetyl-CoA <=> Acetyl phosphate. Acetyl-CoA + Orthophosphate <=> CoA + Acetyl phosphate (R00230, EC 2.3.1.8). Catalysed by phosphate acetyltransferase: pta (BL0968).
Step 2: Acetyl phosphate <=> Acetate. ATP + Acetate <=> ADP + Acetyl phosphate (R00315, EC 2.7.2.1). Catalysed by acetate kinase: ackA (BL0969).

Glycolysis (Embden-Meyerhof pathway), glucose => pyruvate (module M00001, partly present):
Step 1: alpha-D-Glucose => alpha-D-Glucose 6-phosphate. ATP + alpha-D-Glucose <=> ADP + alpha-D-Glucose 6-phosphate (R01786, EC 2.7.1.2). Catalysed by glucokinase: BL1341, glkA (BL1691). Alternatively: Polyphosphate + alpha-D-Glucose <=> Polyphosphate + alpha-D-Glucose 6-phosphate (R02189, EC 2.7.1.63). Catalysed by polyphosphate glucokinase: ppgK (BL0047).
Step 2: alpha-D-Glucose 6-phosphate <=> D-Fructose 6-phosphate. Reaction R13199 (gpi), as in step 9 of module M00004.
Step 3: D-Fructose 6-phosphate => D-Fructose 1,6-bisphosphate. Reaction R00756 or R05805. No gene is listed for this step.
Step 4: D-Fructose 1,6-bisphosphate <=> Glycerone phosphate + D-Glyceraldehyde 3-phosphate (R01068, EC 4.1.2.13). Catalysed by fructose-bisphosphate aldolase, class II: fba (BL0550).
Step 5: Glycerone phosphate <=> D-Glyceraldehyde 3-phosphate. Reaction R01015 (tpi), as in step 1 of module M00002.
Step 6: D-Glyceraldehyde 3-phosphate <=> 3-Phospho-D-glyceroyl phosphate. Reaction R01061 (gap), as in step 2 of module M00002.
Step 7: 3-Phospho-D-glyceroyl phosphate <=> 3-Phospho-D-glycerate. Reaction R01512 (pgk), as in step 3 of module M00002.
Step 8: 3-Phospho-D-glycerate <=> 2-Phospho-D-glycerate. Reaction R01518 (BL1447, gpm), as in step 4 of module M00002.
Step 9: 2-Phospho-D-glycerate <=> Phosphoenolpyruvate. Reaction R00658 (eno), as in step 5 of module M00002.
Step 10: Phosphoenolpyruvate => Pyruvate. Reaction R00200 (pyk), as in step 6 of module M00002.

Further reactions:
Acetyl-CoA => Malonyl-CoA. ATP + Acetyl-CoA + HCO3- <=> ADP + Orthophosphate + Malonyl-CoA (R00742, EC 6.4.1.2). Catalysed by acetyl-CoA/propionyl-CoA/long-chain acyl-CoA carboxylase, biotin carboxylase, biotin carboxyl carrier protein: jadJ (BL1535).
Propanoyl-CoA => (S)-Methylmalonyl-CoA. ATP + Propanoyl-CoA + HCO3- <=> ADP + Orthophosphate + (S)-Methylmalonyl-CoA (R01859, EC 6.4.1.3). Catalysed by propionyl-CoA carboxylase beta subunit: pccB (BL1536); acetyl-CoA/propionyl-CoA/long-chain acyl-CoA carboxylase, biotin carboxylase, biotin carboxyl carrier protein: jadJ.
Succinate <=> Fumarate. Quinone + Succinate <=> Hydroquinone + Fumarate (R02164, EC 1.3.5.1). Catalysed by succinate dehydrogenase flavoprotein subunit: sdhA (BL0938); succinate dehydrogenase iron-sulfur subunit: BL0939.
Phosphoenolpyruvate => Oxaloacetate. Orthophosphate + Oxaloacetate <=> H2O + Phosphoenolpyruvate + CO2 (R00345, EC 4.1.1.31). Catalysed by phosphoenolpyruvate carboxylase: ppc (BL0604).
Succinate <=> Succinyl-CoA. ATP + Succinate + CoA <=> ADP + Orthophosphate + Succinyl-CoA (R00405, EC 6.2.1.5). Catalysed by succinyl-CoA synthetase alpha subunit: sucD (BL0733); succinyl-CoA synthetase beta subunit: sucC (BL0732).
D-Erythrose 4-phosphate + Glycerone phosphate => Sedoheptulose 1,7-bisphosphate. Sedoheptulose 1,7-bisphosphate <=> Glycerone phosphate + D-Erythrose 4-phosphate (R01829, EC 4.1.2.13). Catalysed by fructose-bisphosphate aldolase, class II: fba.
Glycine => L-Serine. 5,10-Methylenetetrahydrofolate + Glycine + H2O <=> Tetrahydrofolate + L-Serine (R00945, EC 2.1.2.1). Catalysed by glycine hydroxymethyltransferase: glyA (BL1035).
Glycine => Ammonia. Glycine + Tetrahydrofolate + NAD+ <=> 5,10-Methylenetetrahydrofolate + Ammonia + CO2 + NADH + H+ (R01221, EC 1.4.1.27). Catalysed by dihydrolipoyl dehydrogenase: pdhD (BL1074); glycine cleavage system H protein: gcvH (BL1221).
Formate + Tetrahydrofolate => 10-Formyltetrahydrofolate. Tetrahydrofolate + Formate + ATP <=> ADP + Orthophosphate + 10-Formyltetrahydrofolate (R00943, EC 6.3.4.3). Catalysed by formate--tetrahydrofolate ligase: fhs (BL0478).
10-Formyltetrahydrofolate => 5,10-Methenyltetrahydrofolate. 5,10-Methenyltetrahydrofolate + H2O <=> 10-Formyltetrahydrofolate + H+ (R01655, EC 3.5.4.9). Catalysed by methylenetetrahydrofolate dehydrogenase (NADP+) / methenyltetrahydrofolate cyclohydrolase: folD (BL0993).
5,10-Methenyltetrahydrofolate => 5,10-Methylenetetrahydrofolate. 5,10-Methylenetetrahydrofolate + NADP+ <=> 5,10-Methenyltetrahydrofolate + NADPH (R01220, EC 1.5.1.5). Catalysed by methylenetetrahydrofolate dehydrogenase (NADP+) / methenyltetrahydrofolate cyclohydrolase: folD.
5,10-Methylenetetrahydrofolate => 5-Methyltetrahydrofolate. 5-Methyltetrahydrofolate + NAD+ <=> 5,10-Methylenetetrahydrofolate + NADH + H+ (R07168, EC 1.5.1.54). Catalysed by methylenetetrahydrofolate reductase (NADH): metF (BL0797).
Dihydrolipoylprotein => Lipoylprotein. Dihydrolipoylprotein + NAD+ <=> Lipoylprotein + NADH + H+ (R03815, EC 1.8.1.4). Catalysed by dihydrolipoyl dehydrogenase: pdhD.
D-Ribose 5-phosphate <=> 5-Phospho-alpha-D-ribose 1-diphosphate. ATP + D-Ribose 5-phosphate <=> AMP + 5-Phospho-alpha-D-ribose 1-diphosphate (R01049, EC 2.7.6.1). Catalysed by ribose-phosphate pyrophosphokinase: prsA1 (BL0418), prsA2 (BL0963).
(Z)-But-2-ene-1,2,3-tricarboxylate <=> (2S,3R)-3-Hydroxybutane-1,2,3-tricarboxylate. (2S,3R)-3-Hydroxybutane-1,2,3-tricarboxylate <=> (Z)-But-2-ene-1,2,3-tricarboxylate + H2O (R04425, EC 4.2.1.99). Catalysed by aconitate hydratase A / 2-methylisocitrate dehydratase: acn.
Pyruvate => Acetyl-CoA. Pyruvate + CoA + NAD+ <=> Acetyl-CoA + CO2 + NADH + H+ (R00209, EC 1.2.1.104). Catalysed by dihydrolipoyl dehydrogenase: pdhD.
2-Oxoglutarate => Succinyl-CoA. 2-Oxoglutarate + CoA + NAD+ <=> Succinyl-CoA + CO2 + NADH + H+ (R08549, EC 1.2.1.105). Catalysed by dihydrolipoyl dehydrogenase: pdhD.
alpha-D-Glucose 6-phosphate <=> beta-D-Fructose 6-phosphate (R02740, EC 5.3.1.9). Catalysed by glucose-6-phosphate isomerase: gpi.
L-Serine => Ammonia + Pyruvate. L-Serine <=> Pyruvate + Ammonia (R00220, EC 4.3.1.17, 4.3.1.19). Catalysed by L-serine dehydratase: sdaA (BL1017); threonine dehydratase: tdcB (BL1527).
D-Gluconic acid => 6-Phospho-D-gluconate. ATP + D-Gluconic acid <=> ADP + 6-Phospho-D-gluconate (R01737, EC 2.7.1.12). Catalysed by gluconokinase: gntK (BL0620).

Modules complete in this genome:
Serine biosynthesis, glycerate-3P => serine (M00020)
Citrate cycle, first carbon oxidation, oxaloacetate => 2-oxoglutarate (M00010)
Glycolysis, core module involving three-carbon compounds (M00002)
Pentose phosphate pathway (Pentose phosphate cycle) (M00004)
PRPP biosynthesis, ribose-5P => PRPP (M00005)
Pentose phosphate pathway, oxidative phase, glucose-6P => ribulose-5P (M00006)
Pentose phosphate pathway, non-oxidative phase, fructose-6P => ribose-5P (M00007)
Phosphate acetyltransferase-acetate kinase pathway, acetyl-CoA => acetate (M00579)
